One subsystem of AGORA2 Escherichia coli 2733950, a genome-scale metabolic model of Escherichia coli 2733950, version 2.01: 29 reactions and 47 genes.

1. 2-dehydro-3-deoxy-D-pentonate aldolase
   2-Dehydro-3-deoxy-L-pentonate ⇌ glycolaldehyde + Pyruvate  (cytosol)
   Genes: WP_001198722.1

2. 2-Dehydro-3-deoxy-D-fuconate glycolaldehyde
   2-Dehydro-3-deoxy-D-fuconate ⇌ (R)-lactaldehyde + Pyruvate  (cytosol)
   Genes: WP_001198722.1

3. lacaldehyde reductase (R-propane-1,2-diol forming), EC 1.1.1.77
   H+ + (R)-lactaldehyde + NADH ⇌ (R)-propane-1,2-diol + NAD+  (cytosol)
   Genes: WP_001400930.1 or EC2733950_RS16655

4. arabinose-5-phosphate isomerase, EC 5.3.1.13
   D-ribulose 5-phosphate(2-) ⇌ D-Arabinose 5-phosphate  (cytosol)
   Genes: (EC2733950_RS18045 or EC2733950_RS19395) or EC2733950_RS16945

5. ATP:D-arabinose 5-phosphotransferase
   D-Arabinose + ATP ⇌ ADP + D-Arabinose 5-phosphate + H+  (cytosol)
   Genes: WP_000127091.1 or EC2733950_RS21780

6. altronate hydrolase, EC 4.2.1.7
   D-Altronate → 2-Dehydro-3-deoxy-D-gluconate + H2O  (cytosol)
   Genes: EC2733950_RS18820 or WP_001375202.1

7. 2-dehydro-3-deoxygluconokinase, EC 2.7.1.178, 2.7.1.45
   2-Dehydro-3-deoxy-D-gluconate + ATP → 2-Dehydro-3-deoxy-D-gluconate 6-phosphate + ADP + H+  (cytosol)
   Genes: EC2733950_RS20770

8. 2-deoxy-D-gluconate 3-dehydrogenase
   2-Dehydro-3-deoxy-D-gluconate + NAD+ ⇌ 2,5-Diketo-3-deoxy-D-gluconate + H+ + NADH  (cytosol)
   Genes: EC2733950_RS16940 or WP_000603502.1

9. L-arabinose isomerase, EC 5.3.1.4
   L-arabinose ⇌ L-Ribulose  (cytosol)
   Genes: (EC2733950_RS02220 or WP_000151726.1) or (EC2733950_RS10285 or EC2733950_RS12795 or WP_001170664.1)

10. ATP:D-glucuronate 1-phosphotransferase
   ATP + D-glucuronate ⇌ 1-Phospho-alpha-D-glucuronate + ADP  (cytosol)
   Genes: EC2733950_RS16670

11. 2-deoxy-D-gluconate 3-dehydrogenase
   2-Deoxy-D-gluconate + NAD+ ⇌ 3-Dehydro-2-deoxy-D-gluconate + H+ + NADH  (cytosol)
   Genes: EC2733950_RS16940

12. D ribose aldose ketose isomerase
   D-ribose ⇌ D-ribulose  (cytosol)
   Genes: EC2733950_RS08870

13. L-Galactono-1,4-lactone:oxygen 3-oxidoreductase
   L-Galactono-1,4-lactone + O2 ⇌ L-ascorbate + Hydrogen peroxide + H+  (cytosol)
   Genes: WP_000853959.1

14. ATP:D-galacturonate 1-phosphotransferase
   ATP + D-Galacturonate ⇌ ADP + D-Galacturonate 1-phosphate  (cytosol)
   Genes: WP_001369718.1

15. glucuronate isomerase (D-glucuronate), EC 5.3.1.12
   D-glucuronate ⇌ D-Fructuronate  (cytosol)
   Genes: WP_000187442.1 or EC2733950_RS18825

16. Mannonate oxidoreductase, EC 1.1.1.57
   D-Mannonate + NAD+ ⇌ D-Fructuronate + H+ + NADH  (cytosol)
   Genes: (WP_000527780.1 or EC2733950_RS10105 or EC2733950_RS25515) or WP_001401523.1

17. glucuronate isomerase (D-galacturonate), EC 5.3.1.12
   D-Galacturonate ⇌ D-Tagaturonate  (cytosol)
   Genes: EC2733950_RS18825 or WP_000187442.1

18. tagaturonate reductase, EC 1.1.1.58
   D-Altronate + NAD+ ⇌ H+ + NADH + D-Tagaturonate  (cytosol)
   Genes: EC2733950_RS09985

19. 3-keto-L-gulonate 6-phosphate decarboxylase, EC 4.1.1.85
   3-keto-L-gulonate-6-phosphate + H+ → CO2 + L-Xylulose 5-phosphate  (cytosol)
   Genes: EC2733950_RS24615

20. L-ribulose-5-phosphate 3-epimerase, EC 5.1.3.22, 5.-.-.-
   L-Ribulose 5-phosphate ⇌ L-Xylulose 5-phosphate  (cytosol)
   Genes: 1125635.3.3958_38.peg

21. D-mannonate hydrolyase, EC 4.2.1.8
   D-Mannonate → 2-Dehydro-3-deoxy-D-gluconate + H2O  (cytosol)
   Genes: WP_000438591.1 or EC2733950_RS25510

22. ATP:D-ribulose-5-phosphate 1-phosphotransferase, EC 2.7.1.19
   ATP + D-ribulose 5-phosphate(2-) ⇌ ADP + H+ + D-Ribulose 1,5-bisphosphate  (cytosol)
   Genes: WP_001274680.1 or EC2733950_RS26120

23. L-ribulose-phosphate 4-epimerase, EC 5.1.3.4
   L-Ribulose 5-phosphate ⇌ D-xylulose 5-phosphate(2-)  (cytosol)
   Genes: WP_001401295.1 or WP_000888655.1 or EC2733950_RS02215

24. Rhamnulokinase, EC 2.7.1.5
   ATP + L-xylulose ⇌ ADP + H+ + L-Xylulose 1-phosphate  (cytosol)
   Genes: EC2733950_RS22945 or WP_001401406.1

25. UDP-glucose 4,6-hydro-lyase (UDP-4-dehydro-6-deoxy-D-glucose-forming)
   UDPglucose ⇌ H2O + UDP-4-dehydro-6-deoxy-D-glucose  (cytosol)
   Genes: EC2733950_RS25510 or WP_000438591.1

26. UDPglucoseNAD+ oxidoreductase, EC 1.1.1.22
   H2O + 2 NAD+ + UDPglucose ⇌ 3 H+ + 2 NADH + UDP-D-glucuronate  (cytosol)
   Genes: EC2733950_RS12680 or WP_000704844.1

27. xylose isomerase, EC 5.3.1.5
   aldehydo-D-xylose ⇌ D-xylulose  (cytosol)
   Genes: (EC2733950_RS21010 or WP_001149592.1) or (WP_000789986.1 or EC2733950_RS23540)

28. 3-Dehydro-L-gulonate:NAD+ 2-oxidoreductase, EC 1.1.1.130
   3-dehydro-L-gulonate + NADP+ ⇌ (4R,5S)-4,5,6-trihydroxy-2,3-dioxohexanoate + H+ + NADPH  (cytosol)
   Genes: EC2733950_RS21065 or EC2733950_RS21065

29. 2,3 dioxo-L-gulonate reductase, EC 1.1.1.-
   (4R,5S)-4,5,6-trihydroxy-2,3-dioxohexanoate + H+ + NADH → 3-dehydro-L-gulonate + NAD+  (cytosol)
   Genes: EC2733950_RS21065 or EC2733950_RS21065

Genes: WP_001198722.1, EC2733950_RS21065, EC2733950_RS18045, EC2733950_RS19395, EC2733950_RS16945, EC2733950_RS18820, WP_001375202.1, WP_000127091.1, EC2733950_RS21780, EC2733950_RS02220, WP_000151726.1, EC2733950_RS10285, EC2733950_RS12795, WP_001170664.1, EC2733950_RS20770, EC2733950_RS16940, WP_000603502.1, EC2733950_RS16670, EC2733950_RS08870, WP_000853959.1, WP_001369718.1, WP_000187442.1, EC2733950_RS18825, EC2733950_RS24615, WP_001400930.1, EC2733950_RS16655, WP_000527780.1, EC2733950_RS10105, EC2733950_RS25515, WP_001401523.1, WP_000438591.1, EC2733950_RS25510, WP_001274680.1, EC2733950_RS26120, 1125635.3.3958_38.peg, WP_001401295.1, WP_000888655.1, EC2733950_RS02215, EC2733950_RS22945, WP_001401406.1, EC2733950_RS09985, EC2733950_RS12680, WP_000704844.1, EC2733950_RS21010, WP_001149592.1, WP_000789986.1, EC2733950_RS23540

Subsystem: Pentose and glucuronate interconversions